lipid IVA biosynthesis in an organism or community that the file does not name
Subsystem of GCA_002222615.2 (dienerlab/2026_strain_course), a genome-scale metabolic model of an organism or community that the file does not name. It holds 5 reactions and 4 genes.

1. UDP-3-O-[(3R)-3-hydroxymyristoyl]-N-acetylglucosamine amidohydrolase (rxn03146_c0), EC 3.5.1.108
   H2O + UDP-3-O-(beta-hydroxymyristoyl)-N-acetylglucosamine ⇌ Acetate + UDP-3-O-(beta-hydroxymyristoyl)-D-glucosamine  (cytosol)
   Genes: CP022412_2_1436

2. (3R)-3-hydroxymyristoyl-[acyl-carrier protein]:UDP-3-O-[(3R)-3-hydroxymyristoyl]-alpha-D-glucosamine N-acetyltransferase (rxn06723_c0), EC 2.3.1.191
   UDP-3-O-(beta-hydroxymyristoyl)-D-glucosamine + HMA → H+ + UDP-2,3-bis(3-hydroxytetradecanoyl)glucosamine + ACP  (cytosol)
   Genes: CP022412_2_1437

3. UDP-2,3-bis[(3R)-3-hydroxymyristoyl]-alpha-D-glucosamine 2,3-bis[(3R)-3-hydroxymyristoyl]-beta-D-glucosaminyl 1-phosphate phosphohydrolase (rxn03130_c0), EC 3.6.1.54
   H2O + UDP-2,3-bis(3-hydroxytetradecanoyl)glucosamine → 2 H+ + UMP + Lipid X  (cytosol)
   Genes: CP022412_2_1058

4. ATP:2,3,2',3'-tetrakis(3-hydroxytetradecanoyl)-D-glucosaminyl-beta-D-1,6-glucosaminyl-alpha-phosphate 4-O'-phosphotransferase (rxn03181_c0), EC 2.7.1.130
   ATP + Lipid A disaccharide → H+ + ADP + Lipid IV(A)  (cytosol)
   Genes: CP022412_2_3406

5. rxn13771 (rxn13771_c0), EC 3.6.1.54
   2 H+ + 2 NADH + O2 → 2 H2O + 2 NAD  (cytosol)
   Genes: CP022412_2_1058